AGORA2 Streptococcus mutans N29, a genome-scale metabolic model of Streptococcus mutans N29: subsystems with one or two reactions

Benzoate degradation
1. 4-oxalocrotonate tautomerase (2HMCOXT), EC 5.3.2.6
   2-Hydroxymuconate <-> 4-Oxalocrotonate  (cytosol)
   Genes: SMU56_RS00865
2. 4-carboxymuconolactone decarboxylase (CMLDC), EC 4.1.1.44
   2-Carboxy-2,5-dihydro-5-oxofuran-2-acetate + proton -> 5-Oxo-4,5-dihydrofuran-2-acetate + Carbon dioxide  (cytosol)
   Genes: (SMU56_RS04985 or WP_002275028.1) or WP_002270153.1

Zeatin biosynthesis
1. 2-Isopentenyl-diphosphate:ATP delta2-isopentenyltransferase (2IPDPIPT)
   ATP + Dimethylallyl diphosphate + proton <-> Isopentenyladenosine-5-triphosphate + Diphosphate  (cytosol)
   Genes: SMU56_RS07665 or WP_002281108.1
2. 2-Isopentenyl-diphosphate:ADP delta2-isopentenyltransferase (IPDPIPT)
   ADP + Dimethylallyl diphosphate + proton <-> Isopnetenyladenosine-5-diphosphate + Diphosphate  (cytosol)
   Genes: SMU56_RS07665 or WP_002281108.1

Carbon fixation pathways in prokaryotes
1. 3-Hydroxypropionyl-CoA hydro-lyase (3HPCOAHL)
   3-hydroxypropanoyl-CoA(4-) <-> Water + acryloyl-CoA(4-)  (cytosol)
   Genes: WP_002281031.1 or WP_002281708.1

Aminobenzoate degradation
1. 4-Nitrophenyl phosphate phosphohydrolase (4NTPPH2), EC 3.1.3.1, 3.1.3.2, 3.1.3.41
   4-nitrophenyl phosphate(2-) + Water -> proton + hydrogenphosphate + 4-Hydroxynitrobenzene, p-Nitrophenol  (cytosol)
   Genes: I6L88_RS05345 [WP_002267402.1]
2. Acylamide aminohydrolase (BZAMAH), EC 3.5.1.4
   Benzamide + Water -> benzoate + Ammonium  (cytosol)
   Genes: SMU56_RS05205

Steroid metabolism
1. Acetyl-CoA:cortisol O-acetyltransferase (ACCOACORAT)
   Acetyl-CoA + cortisol <-> Coenzyme A + Hydrocortisone acetate  (cytosol)
   Genes: cysE [WP_002263005.1]

Ascorbate and aldarate metabolism
1. L-ascorbate 6-phosphate lactonase (ASCBPL), EC 3.1.1.-
   L-ascorbate-6-phosphate + Water -> 3-keto-L-gulonate-6-phosphate + proton  (cytosol)
   Genes: SMU56_RS07870
2. galactarate dehydratase (GALCTD), EC 4.2.1.42
   D-Galactarate -> 5-Dehydro-4-deoxy-D-glucarate + Water  (cytosol)
   Genes: WP_002274120.1 or SMU56_RS04225

Biotin metabolism
1. biotin-carboxyl-carrier-protein:carbon-dioxide ligase (ADP-forming) (BTNCLi)
   Holocarboxylase (biotin covalent bound to Lys residue of apoC) + ATP + Bicarbonate -> ADP + Carboxybiotin-carboxyl-carrier protein + proton + hydrogenphosphate  (cytosol)
   Genes: (SMU56_RS08575 and SMU56_RS08585 and SMU56_RS02540 and unknown gene) or WP_002281022.1

Atrazine degradation
1. biuret amidohydrolase (BUAMDH)
   Biuret + Water <-> Allophanate + Ammonium  (cytosol)
   Genes: def [WP_002265719.1] or SMU56_RS03505
2. Biuret amidohydrolase (BURTADH)
   Biuret + Water + proton <-> Carbon dioxide + Ammonium + Urea  (cytosol)
   Genes: SMU56_RS03505 or def [WP_002265719.1]

C5-branched dibasic acid metabolism
1. (3S)-citryl-CoA oxaloacetate-lyase (acetyl-CoA-forming) (CCOAOAAL)
   (3S)-Citryl-CoA <-> Acetyl-CoA + proton + Oxaloacetate  (cytosol)
   Genes: WP_002281040.1
2. methyloxaloacetate carboxy-lyase (2-oxobutanoate-forming) (MOACL)
   2-Oxobutanoate + Carbon dioxide <-> proton + Methyloxaloacetate  (cytosol)
   Genes: WP_050542190.1 or SMU56_RS07525

Toluene degradation
1. 4-Carboxymethyl-4-methylbut-2-en-1,4-olide methylmutase (CMMBMM)
   4-Methylmuconolactone <-> 3-Methylmuconolactone  (cytosol)
   Genes: WP_002266367.1

Methane metabolism
1. formaldehyde dehydrogenase (FALDH2), EC 1.1.1, 1.1.1.284
   hydroxymethylglutathione + Nicotinamide adenine dinucleotide <-> S-formylglutathionate(1-) + proton + Nicotinamide adenine dinucleotide - reduced  (cytosol)
   Genes: SMU56_RS03675
2. S-(hydroxymethyl)glutathione:NADP+ oxidoreductase (SHMGTyOX), EC 1.1.1.284
   S-(hydroxymethyl)glutathione(1-) + Nicotinamide adenine dinucleotide phosphate <-> S-formylglutathionate(1-) + proton + Nicotinamide adenine dinucleotide phosphate - reduced  (cytosol)
   Genes: SMU56_RS03675

Glyoxylate and dicarboxylate metabolism
1. Glycoaldehyde:CO2 ligase (GCALDL), EC 4.1.1.40
   Carbon dioxide + glycolaldehyde -> proton + 3-hydroxypyruvate  (cytosol)
   Genes: WP_002275028.1 or SMU56_RS04985
2. Glycerate Kinase (GLYCK2), EC 2.7.1.165, 2.7.1.31
   ATP + D-glycerate -> D-Glycerate 2-phosphate + ADP + proton  (cytosol)
   Genes: SMU56_RS07605

Bile acid metabolism
1. Glycodeoxycholate hydrolysis by bile salt hydrolase (EC 3.5.1.24) (GDCABSHe)
   Glycodeoxycholic Acid + Water -> deoxycholic acid + Glycine + proton  (extracellular space)
   Genes: SMU56_RS04950 or WP_002303456.1
2. Taurodeoxycholate hydrolysis by bile salt hydrolase (EC 3.5.1.24) (TDCABSHe)
   Water + Taurodeoxycholic acid -> deoxycholic acid + Taurine  (extracellular space)
   Genes: WP_002303456.1 or SMU56_RS04950

tRNA Charging
1. glutamyl-tRNA reductase (GLUTRR), EC 1.2.1.70
   L-Glutamyl-tRNA(Glu) + proton + Nicotinamide adenine dinucleotide phosphate - reduced -> L-Glutamate 1-semialdehyde + Nicotinamide adenine dinucleotide phosphate + tRNA (Glu)  (cytosol)
2. Glutamyl-tRNA synthetase (GLUTRS), EC 6.1.1.17
   ATP + L-glutamate + tRNA (Glu) -> AMP + L-Glutamyl-tRNA(Glu) + Diphosphate  (cytosol)
   Genes: SMU56_RS03935

Geraniol degradation
1. geranial:NAD+ oxidoreductase (GRNLOR)
   Water + Nicotinamide adenine dinucleotide + trans-Citral <-> Geranic acid + 2 proton + Nicotinamide adenine dinucleotide - reduced  (cytosol)
   Genes: WP_002264294.1 or SMU56_RS07750

Biosynthesis of siderophore group nonribosomal peptides
1. isochorismatase (ICHORT), EC 3.3.2.1
   Water + Isochorismate -> 2,3-Dihydro-2,3-dihydroxybenzoate + Pyruvate  (cytosol)
   Genes: I6L88_RS00675 [WP_002263473.1]

Histone phosphorylation
1. [Protein]-L-serine epimerase (LSERE)
   Protein serine <-> [Protein]-D-serine  (cytosol)
   Genes: racE [WP_002264058.1] or SMU56_RS08495
2. ATP:protein-L-histidine N(pi)-phosphotransferase (PHPT)
   ATP + Protein histidine -> ADP + proton + Protein N-pros-phosphohistidine  (cytosol)
   Genes: WP_002274189.1 or SMU56_RS00635 or SMU56_RS02890 or WP_002281681.1

Limonene and pinene degradation
1. cis-2-Methyl-5-isopropylhexa-2,5-dienal dehydrogenase (MIPHDDH)
   cis-2-Methyl-5-isopropylhexa-2,5-dienal + Water + Nicotinamide adenine dinucleotide <-> cis-2-Methyl-5-isopropylhexa-2,5-dienoic acid + 2 proton + Nicotinamide adenine dinucleotide - reduced  (cytosol)
   Genes: WP_002264294.1 or SMU56_RS07750
2. trans-2-Methyl-5-isopropylhexa-2,5-dienal dehydrogenase (TMIPHDH)
   Water + Nicotinamide adenine dinucleotide + trans-2-Methyl-5-isopropylhexa-2,5-dienal <-> 2 proton + Nicotinamide adenine dinucleotide - reduced + trans-2-Methyl-5-isopropylhexa-2,5-dienoic acid  (cytosol)
   Genes: SMU56_RS07750 or WP_002264294.1

Primary amine metabolism
1. N-Methyl-2-oxoglutaramate methylamidohydrolase (MOGMAH)
   Water + N-Methyl-2-oxoglutaramate <-> 2-Oxoglutarate + methylammonium  (cytosol)
   Genes: WP_002281133.1 or SMU56_RS0109400

Cyanoamino acid metabolism
1. (Z)-phenylacetaldehyde-oxime hydro-lyase (PACALDOHL)
   (Z)-Phenylacetaldehyde oxime <-> Benzyl cyanide + Water  (cytosol)
   Genes: SMU56_RS01650 or WP_002281596.1

Oxidative phosphorylation
1. Inorganic Diphosphatase (PPA), EC 3.6.1.1
   Water + Diphosphate -> proton + 2 hydrogenphosphate  (cytosol)
   Genes: WP_002281052.1 or SMU56_RS08350

Lipoate metabolism
1. RE1944 (RE1944C), EC 2.3.1.65
   ATP + Lipoate <-> lipoyl-AMP(1-) + Diphosphate  (cytosol)
   Genes: SMU56_RS03485

Carbon fixation in photosynthetic organisms
1. Sedoheptulose 1,7-bisphosphate 1-phosphohydrolase (S17BPH)
   Water + Sedoheptulose 1,7-bisphosphate -> hydrogenphosphate + Sedoheptulose 7-phosphate  (cytosol)
   Genes: SMU56_RS04100

Selenoamino acid metabolism
1. Se-Adenosylselenohomocysteine Hydrolase (SEAHCYSHYD), EC 3.3.1.1
   Water + Se-Adenosylselenohomocysteine -> Adenosine + Selenohomocysteine  (cytosol)
   Genes: I6L88_RS00675 [WP_002263473.1]

ROS detoxification
1. Superoxide Dismutase (SPODM), EC 1.15.1.1
   2 proton + 2 superoxide -> Hydrogen peroxide + O2  (cytosol)
   Genes: SMU56_RS05540
2. hydrogen peroxide reductase (thioredoxin) (THIORDXi), EC 1.11.1.7
   Hydrogen peroxide + Reduced thioredoxin -> 2 Water + Oxidized thioredoxin  (cytosol)
   Genes: WP_002281258.1 or SMU56_RS00305

Taurine and hypotaurine metabolism
1. Hypotaurine:NAD+ Oxidoreductase (r0381)
   Water + Hypotaurine + Nicotinamide adenine dinucleotide <-> proton + Nicotinamide adenine dinucleotide - reduced + Taurine  (cytosol)
   Genes: WP_002271649.1
2. L-arginine:taurine amidinotransferase (TAUAT)
   L-arginine + Taurine <-> Ornithine + Taurocyamine  (cytosol)
   Genes: SMU56_RS06475

Others
1. triphosphoribosyl-dephospho-CoA synthase (TPRDPCOAS)
   ATP + Dephospho-CoA + proton <-> Adenine + 2-(5-triphosphoribosyl)-3-dephospho-CoA  (cytosol)
   Genes: upp [WP_002262598.1] or SMU56_RS02015 or SMU56_RS08290

CoA catabolism
1. ATP:Pantothenate 4-Phosphotransferase (r0679), EC 2.7.1.33
   N-[(R)-pantothenoyl]-L-cysteinate + ATP <-> N-((R)-4-Phosphopantothenoyl)-L-cysteine + ADP + proton  (cytosol)
   Genes: SMU56_RS05765

Bile acid synthesis
1. Alcohol Dehydrogenase Bile Acid Biosynthesis (r0739)
   Nicotinamide adenine dinucleotide + 5beta-cholestane-3alpha,7alpha,26-triol <-> proton + Nicotinamide adenine dinucleotide - reduced + 3alpha,7alpha-dihydroxy-5beta-cholestan-26-al  (cytosol)
   Genes: SMU56_RS03520 or SMU56_RS00310